One subsystem of 1338_or_mb1_mdr_rdr_dp_mb2_lib_bz_fix (JorgeAEP/JorgeEspejel_MasterThesis), a genome-scale metabolic model of an organism or community that the file does not name: 4 reactions and 4 genes.
The model file names no subsystems; reactions are grouped by the subsystem or pathway that their identifiers have in BiGG, VMH, KEGG or MetaCyc, so a group may be only a fragment of its pathway.

1. Anthranilate synthase 2, EC 4.1.3.27
   Chorismate + Ammonium => Anthranilate + H2O + H+ + Pyruvate  (cytosol)
   Genes: JHFHOD_01932 or (JHFHOD_01931 and JHFHOD_01932)

2. Prephenate transaminase
   L-Glutamate + H+ + Prephenate <=> L-Arogenate + 2-Oxoglutarate  (cytosol)

3. L-Arogenate hydro-lyase, EC 4.2.1.51, 4.2.1.91
   L-Arogenate => CO2 + H2O + L-Phenylalanine  (cytosol)
   Genes: JHFHOD_01821

4. C4HP
   3-(4-Hydroxyphenyl)pyruvate + H+ <=> 4-Hydroxyphenylacetaldehyde + CO2  (cytosol)
   Genes: JHFHOD_02716

Subsystem: Phenylalanine, tyrosine and tryptophan biosynthesis